Path2Models BMID000000141761: Aminoacyl-tRNA biosynthesis
Organism: Sulfuricurvum kujiense (strain ATCC BAA-921 / DSM 16994 / JCM 11577 / YK-1)
24 reactions and 45 genes.
The model assigns no subsystems; reactions are grouped by the KEGG pathway of their KEGG reaction, so a group may be only a fragment of its pathway. Arrows are two-way because the pipeline did not curate directions.

reaction | equation | compartment | EC | gene rule | PMID
10-Formyltetrahydrofolate:L-methionyl-tRNA N-formyltransferase | (6S)-5,6,7,8-tetrahydrofolate + N-formylmethionyl-tRNA(fMet) <-> 10-formyltetrahydrofolate(2-) + Met-tRNA(Met) | intracellular | 2.1.2.9 | Sulku_0750 | -
L-Methionine:tRNAMet ligase (AMP-forming) | H(+) + diphosphate(3-) + AMP + Met-tRNA(Met) <-> ATP + L-methionine zwitterion + tRNA(Met) | intracellular | 6.1.1.10 | Sulku_1415 or MetaCyc_GHTQ_1446_MONOMER | -
L-Cysteine:tRNA(Cys) ligase (AMP-forming) | H(+) + ATP + L-cysteine zwitterion + tRNA(Cys) <-> diphosphate(3-) + AMP + L-cysteinyl-tRNA(Cys) | intracellular | 6.1.1.16 | Sulku_0937 or MetaCyc_GHTQ_963_MONOMER | -
L-glutamate:tRNA(Glu) ligase (AMP-forming) | ATP + L-glutamate + tRNA(Glu) <-> diphosphate(3-) + AMP + L-glutamyl-tRNA(Glu) | intracellular | 6.1.1.17, 6.1.1.24 | Sulku_1406 or Sulku_2368 or MetaCyc_GHTQ_2419_MONOMER | -
Glu-tRNA(Gln):L-glutamine amido-ligase(ADP-forming) | H2O + ATP + L-glutamine zwitterion + L-glutamyl-tRNA(Glu) <-> 2 H(+) + ADP + L-glutamate + Gln-tRNA(Gln) + phosphate | intracellular | 6.3.5.7 | Sulku_0788 or Sulku_0822 or Sulku_1172 | -
L-Glutamine:tRNA(Gln) ligase (AMP-forming) | H(+) + diphosphate(3-) + AMP + Gln-tRNA(Gln) <-> ATP + L-glutamine zwitterion + tRNA(Gln) | intracellular | 6.1.1.18 | Sulku_1517 or MetaCyc_GHTQ_1549_MONOMER | -
Asp-tRNA(Asn):L-glutamine amido-ligase (ADP-forming) | H2O + ATP + L-glutamine zwitterion + L-aspartyl-tRNA(Asn) <-> 2 H(+) + ADP + L-glutamate + Asn-tRNA(Asn) + phosphate | intracellular | 6.3.5.6 | Sulku_0788 or Sulku_0822 or Sulku_1172 | -
L-Asparagine:tRNA(Asn) ligase (AMP-forming) | H(+) + diphosphate(3-) + AMP + Asn-tRNA(Asn) <-> L-asparagine zwitterion + ATP + tRNA(Asn) | intracellular | 6.1.1.22 | - | -
L-Isoleucine:tRNA(Ile) ligase (AMP-forming) | H(+) + diphosphate(3-) + AMP + L-isoleucyl-tRNA(Ile) <-> L-isoleucine zwitterion + ATP + tRNA(Ile) | intracellular | 6.1.1.5 | Sulku_0786 or MetaCyc_GHTQ_812_MONOMER | -
L-Histidine:tRNA(His) ligase (AMP-forming) | H(+) + diphosphate(3-) + AMP + L-histidyl-tRNA(His) <-> L-histidine zwitterion + ATP + tRNA(His) | intracellular | 6.1.1.21 | Sulku_1234 or MetaCyc_GHTQ_1264_MONOMER | -
L-Phenylalanine:tRNA(Ala) ligase (AMP-forming) | H(+) + diphosphate(3-) + AMP + L-phenylalanyl-tRNA(Phe) <-> ATP + tRNA(Phe) + L-phenylalanine | intracellular | 6.1.1.20 | Sulku_0880 or Sulku_0881 or MetaCyc_GHTQ_906_MONOMER or MetaCyc_GHTQ_907_MONOMER | -
L-Arginine:tRNA(Arg) ligase (AMP-forming) | 2 H(+) + diphosphate(3-) + AMP + Arg-tRNA(Arg) <-> ATP + L-argininium(1+) + tRNA(Arg) | intracellular | 6.1.1.19 | Sulku_0243 or MetaCyc_GHTQ_252_MONOMER | -
glycine:tRNA(Gly) ligase (AMP-forming) | H(+) + diphosphate(3-) + AMP + glycyl-tRNA(Gly) <-> glycine + ATP + tRNA(Gly) | intracellular | 6.1.1.14 | Sulku_1366 or Sulku_2199 or MetaCyc_GHTQ_1397_MONOMER or MetaCyc_GHTQ_2244_MONOMER | -
L-Aspartate:tRNA(Asp) ligase (AMP-forming) | ATP + L-aspartate(1-) + tRNA(Asp) <-> diphosphate(3-) + AMP + L-aspartyl-tRNA(Asn) | intracellular | 6.1.1.12, 6.1.1.23 | Sulku_1002 | -
L-Serine:tRNA(Ser) ligase (AMP-forming) | H(+) + diphosphate(3-) + AMP + L-seryl-tRNA(Ser) <-> ATP + L-serine + tRNA(Ser) | intracellular | 6.1.1.11 | Sulku_1889 or MetaCyc_GHTQ_1923_MONOMER | -
L-serine:tRNASec ligase (AMP-forming) | H(+) + ATP + L-serine + tRNA(Sec) <-> diphosphate(3-) + AMP + L-seryl-tRNA(Sec) | intracellular | 6.1.1.11 | Sulku_1889 or MetaCyc_GHTQ_1923_MONOMER | -
L-Valine:tRNAVal ligase (AMP-forming) | H(+) + diphosphate(3-) + AMP + L-valyl-tRNA(Val) <-> L-valine zwitterion + ATP + tRNA(Val) | intracellular | 6.1.1.9 | Sulku_0712 or MetaCyc_GHTQ_732_MONOMER | -
L-Alanine:tRNA(Ala) ligase (AMP-forming) | H(+) + diphosphate(3-) + AMP + Ala-tRNA(Ala) <-> ATP + L-alanine zwitterion + tRNA(Ala) | intracellular | 6.1.1.7 | Sulku_2228 or MetaCyc_GHTQ_2274_MONOMER | -
L-Lysine:tRNALys ligase (AMP-forming) | H(+) + ATP + L-lysinium(1+) + MNXM95609 <-> diphosphate(3-) + AMP + L-lysyl-tRNA(Lys) | intracellular | 6.1.1.6 | Sulku_1164 or MetaCyc_GHTQ_1190_MONOMER | -
L-Leucine:tRNA(Leu) ligase (AMP-forming) | H(+) + diphosphate(3-) + AMP + Leu-tRNA(Leu) <-> L-leucine zwitterion + ATP + tRNA(Leu) | intracellular | 6.1.1.4 | Sulku_0518 or MetaCyc_GHTQ_532_MONOMER | -
L-Threonine:tRNA(Thr) ligase (AMP-forming) | H(+) + diphosphate(3-) + AMP + L-threonyl-tRNA(Thr) <-> L-threonine zwitterion + ATP + tRNA(Thr) | intracellular | 6.1.1.3 | Sulku_0107 | -
L-Tryptophan -tRNA(Trp) ligase (AMP-forming) | H(+) + diphosphate(3-) + AMP + L-tryptophyl-tRNA(Trp) <-> ATP + tRNA(Trp) + L-tryptophan zwitterion | intracellular | 6.1.1.2 | Sulku_2151 or MetaCyc_GHTQ_2196_MONOMER | -
L-Tyrosine:tRNA(Tyr) ligase (AMP-forming) | H(+) + diphosphate(3-) + AMP + L-tyrosyl-tRNA(Tyr) <-> ATP + L-tyrosine zwitterion + tRNA(Tyr) | intracellular | 6.1.1.1 | Sulku_1852 or MetaCyc_GHTQ_1886_MONOMER | -
L-proline:tRNA(Pro) ligase (AMP-forming) | H(+) + diphosphate(3-) + AMP + L-prolyl-tRNA(Pro) <-> L-proline + ATP + tRNA(Pro) | intracellular | 6.1.1.15 | Sulku_0870 or MetaCyc_GHTQ_896_MONOMER | -

Genes: Sulku_0750, Sulku_1406, Sulku_2368, MetaCyc_GHTQ_2419_MONOMER, Sulku_0786, MetaCyc_GHTQ_812_MONOMER, Sulku_1234, MetaCyc_GHTQ_1264_MONOMER, Sulku_0880, Sulku_0881, MetaCyc_GHTQ_906_MONOMER, MetaCyc_GHTQ_907_MONOMER, Sulku_0243, MetaCyc_GHTQ_252_MONOMER, Sulku_1517, MetaCyc_GHTQ_1549_MONOMER, Sulku_0937, MetaCyc_GHTQ_963_MONOMER, Sulku_1366, Sulku_2199, MetaCyc_GHTQ_1397_MONOMER, MetaCyc_GHTQ_2244_MONOMER, Sulku_1002, Sulku_1889, MetaCyc_GHTQ_1923_MONOMER, Sulku_1415, MetaCyc_GHTQ_1446_MONOMER, Sulku_0712, MetaCyc_GHTQ_732_MONOMER, Sulku_2228, MetaCyc_GHTQ_2274_MONOMER, Sulku_1164, MetaCyc_GHTQ_1190_MONOMER, Sulku_0518, MetaCyc_GHTQ_532_MONOMER, Sulku_0107, Sulku_2151, MetaCyc_GHTQ_2196_MONOMER, Sulku_1852, MetaCyc_GHTQ_1886_MONOMER, Sulku_0870, MetaCyc_GHTQ_896_MONOMER, Sulku_0788, Sulku_0822, Sulku_1172